Pentose phosphate pathway in an organism or community that the file does not name
Subsystem of Lachnoclostridium_13 (cgj-tang/MAMBO_MCMC_run), a genome-scale metabolic model of an organism or community that the file does not name. It holds 12 reactions and 24 genes.
The model file names no subsystems; reactions are grouped by the subsystem or pathway that their identifiers have in BiGG, VMH, KEGG or MetaCyc, so a group may be only a fragment of its pathway.

reaction | equation | compartment | EC | gene rule | PMID
2-Deoxy-D-ribose 1-phosphate 1,5-phosphomutase | deoxyribose-1-phosphate <-> deoxyribose-5-phosphate | cytosol_0 | 5.4.2.7 | kb|g.2632.peg.1918 | -
Deoxyribokinase | ADP + deoxyribose-5-phosphate <-> ATP + Thyminose | cytosol_0 | 2.7.1.15 | (kb|g.2632.peg.1980) or (kb|g.2632.peg.2691) or (kb|g.2632.peg.3119) or (kb|g.2632.peg.2048) or (kb|g.2632.peg.2194) | -
2-Deoxy-D-ribose-5-phosphate acetaldehyde-lyase | deoxyribose-5-phosphate <-> Acetaldehyde + Glyceraldehyde3-phosphate | cytosol_0 | 4.1.2.4 | (kb|g.2632.peg.541) or (kb|g.2632.peg.3079) or (kb|g.2632.peg.1386) | -
Sedoheptulose-7-phosphate:D-glyceraldehyde-3-phosphate | Glyceraldehyde3-phosphate + Sedoheptulose7-phosphate <-> ribose-5-phosphate + D-Xylulose5-phosphate | cytosol_0 | 2.2.1.1 | (kb|g.2632.peg.4129) or ((kb|g.2632.peg.4602) or (kb|g.2632.peg.3688)) or ((kb|g.2632.peg.4137) or (kb|g.2632.peg.3152)) | -
ATP:D-ribose 5-phosphotransferase | ATP + D-Ribose <-> ADP + ribose-5-phosphate | cytosol_0 | 2.7.1.15 | (kb|g.2632.peg.1980) or (kb|g.2632.peg.2691) or (kb|g.2632.peg.3119) or (kb|g.2632.peg.2048) or (kb|g.2632.peg.2194) | -
ATP:D-ribose-5-phosphate pyrophosphotransferase | ATP + ribose-5-phosphate <-> AMP + PRPP | cytosol_0 | 2.7.6.1 | (kb|g.2632.peg.1364) or (kb|g.2632.peg.345) | -
D-Ribose-5-phosphate ketol-isomerase | ribose-5-phosphate <-> D-Ribulose5-phosphate | cytosol_0 | 5.3.1.6 | kb|g.2632.peg.3544 | -
D-Ribulose-5-phosphate 3-epimerase | D-Ribulose5-phosphate <-> D-Xylulose5-phosphate | cytosol_0 | 5.1.3.1 | kb|g.2632.peg.1976 | -
D-Ribose 1,5-phosphomutase | Ribose 1-phosphate <-> ribose-5-phosphate | cytosol_0 | 5.4.2.2, 5.4.2.7 | kb|g.2632.peg.1918 | -
Sedoheptulose-7-phosphate:D-glyceraldehyde-3-phosphate | Glyceraldehyde3-phosphate + Sedoheptulose7-phosphate <-> D-fructose-6-phosphate + D-Erythrose4-phosphate | cytosol_0 | 2.2.1.2 | (kb|g.2632.peg.249) or (kb|g.2632.peg.86) or (kb|g.2632.peg.531) | -
2-dehydro-3-deoxy-D-gluconate-6-phosphate | 2-Keto-3-deoxy-6-phosphogluconate <-> Pyruvate + Glyceraldehyde3-phosphate | cytosol_0 | 4.1.2.-, 4.1.2.14 | (kb|g.2632.peg.158) and (kb|g.2632.peg.158) | -
ATP:2-dehydro-3-deoxy-D-gluconate 6-phosphotransferase | ATP + 2-keto-3-deoxygluconate <-> ADP + 2-Keto-3-deoxy-6-phosphogluconate | cytosol_0 | 2.7.1.178, 2.7.1.45 | (kb|g.2632.peg.427) or (kb|g.2632.peg.202) | -